One subsystem of 431947.7 (emmamglass/ProbioticsAndWomensHealth), a genome-scale metabolic model of Porphyromonas gingivalis ATCC 33277: 14 reactions and 15 genes.
The model file names no subsystems; reactions are grouped by the subsystem or pathway that their identifiers have in BiGG, VMH, KEGG or MetaCyc, so a group may be only a fragment of its pathway.
Identifiers like pgn:PGN_1718 are KEGG genes, often of other species, which seem to stand in for this genome's matching genes.

reaction | equation | compartment | EC | gene rule | PMID
Udp-2,3-Diacylglucosamine Pyrophosphatase | H2O + UDP-2,3-bis(3-hydroxytetradecanoyl)glucosamine -> 2 H+ + UMP + Lipid X | cytosol | 3.6.1.54 | pgn:PGN_1718 | -
Udp-2,3-Bis(3-Hydroxytetradecanoyl)Glucosamine:2,3-Bis-(3-Hydroxytetradecanoyl)-Alpha-D-Glucosaminyl-1-Phosphate 2,3-Bis(3-Hydroxytetradecanoyl)-Glucosaminyltransferase | UDP-2,3-bis(3-hydroxytetradecanoyl)glucosamine + Lipid X <-> Lipid A disaccharide + UDP | cytosol | 2.4.1.182 | bacc:BRDCF_p905 or pgn:PGN_0206 | -
Lipid-A 4'-Kinase | ATP + Lipid A disaccharide <-> ADP + H+ + Lipid IV(A) | cytosol | 2.7.1.130 | pgn:PGN_0679 | -
Cmp-3-Deoxy-D-Manno-Oct-2-Ulosonate:Lipid Iva 3-Deoxy-D-Manno-Oct-2-Ulosonate Transferase | Lipid IV(A) + CMP-KDO <-> KDO-lipid IV(A) + CMP + H+ | cytosol | 2.4.99.12 | pgn:PGN_0544 | -
Atp:(Kdo)-Lipid Iva 3-Deoxy-Alpha-D-Manno-Oct-2-Ulopyranose 4-Phosphotransferase | KDO-lipid IV(A) + ATP <-> 4-O-Phospho-alpha-Kdo-(2->6)-lipid IVA + ADP + H+ | cytosol | 2.7.1.166 | pace:A6070_05095 | -
Cmp-3-Deoxy-D-Manno-Oct-2-Ulosonate:(Kdo)-Lipid Iva 3-Deoxy-D-Manno-Oct-2-Ulosonate Transferase | CMP-KDO + KDO-lipid IV(A) <-> kdo2-lipid iva + CMP + H+ | cytosol | 2.4.99.13 | pgn:PGN_0544 | -
LAUROYLACYLTRAN-RXN | kdo2-lipid iva + Dodecanoyl-ACP <-> Lauroyl-KDO2-lipid IV(A) + ACP | cytosol | 2.3.1.-, 2.3.1.241 | pgi:PG_2222 | -
Endotoxin Synthesis (myristoyl transferase) | kdo2-lipid a + ACP <-> Lauroyl-KDO2-lipid IV(A) + Myristoyl-ACP | cytosol | 2.3.1.- | btrh:F543_17070 | -
(R)-3-Hydroxytetradecanoly-[Acyl-Carrier-Protein]:Udp-N-Acetyl-Glucosamine 3-O-(3-Hydroxytetradecanoyl)Transferase | HMA + UDP-N-acetylglucosamine + H+ <-> UDP-3-O-(beta-hydroxymyristoyl)-N-acetylglucosamine + ACP | cytosol | 2.3.1.129 | pgn:PGN_2018 | -
LpxC deacetylase | H2O + UDP-3-O-(beta-hydroxymyristoyl)-N-acetylglucosamine <-> Acetate + UDP-3-O-(beta-hydroxymyristoyl)-D-glucosamine | cytosol | 3.5.1.108 | pgi:PG_0071 | -
(3R)-3-Hydroxymyristoyl-[Acyl-Carrier Protein]:Udp-3-O-[(3R)-3-Hydroxymyristoyl]-Alpha-D-Glucosamine N-Acetyltransferase | UDP-2,3-bis(3-hydroxytetradecanoyl)glucosamine + ACP <-> UDP-3-O-(beta-hydroxymyristoyl)-D-glucosamine + HMA | cytosol | 2.3.1.191 | pgn:PGN_2020 | -
2-Dehydro-3-deoxy-D-octonate-8-phosphate | H2O + Phosphoenolpyruvate + D-Arabinose5-phosphate -> Phosphate + 3-Deoxy-D-manno-octulosonate8-phosphate | cytosol | 2.5.1.55, 4.1.2.16 | pgn:PGN_0376 | -
3-Deoxy-Manno-Octulosonate-8-Phosphatase | 3-Deoxy-D-manno-octulosonate8-phosphate + H2O -> Phosphate + KDO | cytosol | 3.1.3.45 | pgn:PGN_0696 | -
CTP:3-deoxy-D-manno-octulosonate cytidylyltransferase | CTP + KDO -> CMP-KDO + PPi + H+ | cytosol | 2.7.7.38 | pgn:PGN_1750 or lyj:FKV23_08795 | -

Subsystem: Lipopolysaccharide biosynthesis